Streptomycin biosynthesis - Chromobacterium phragmitis IIBBL 112-1
KEGG pathway chri00521
Organism: Chromobacterium phragmitis IIBBL 112-1 (Prokaryotes > Bacteria > Betaproteobacteria > Chromobacterium)
Derived from the reference map by orthology, which does not show that the pathway is active here.
Class: Metabolism > Biosynthesis of other secondary metabolites

dTDP-L-Rha biosynthesis, Glc-1P => dTDP-L-Rha (module M00793, complete in this genome)
Step 1: D-Glucose 1-phosphate => dTDP-glucose. dTTP + D-Glucose 1-phosphate <=> Diphosphate + dTDP-glucose (R02328, EC 2.7.7.24). Catalysed by glucose-1-phosphate thymidylyltransferase: rfbA (DK842_11545).
Step 2: dTDP-glucose => dTDP-4-oxo-6-deoxy-D-glucose. dTDP-glucose <=> dTDP-4-oxo-6-deoxy-D-glucose + H2O (R06513, EC 4.2.1.46). Catalysed by dTDP-glucose 4,6-dehydratase: rfbB (DK842_11555).
Step 3: dTDP-4-oxo-6-deoxy-D-glucose <=> dTDP-4-dehydro-beta-L-rhamnose (R06514, EC 5.1.3.13). Catalysed by dTDP-4-dehydrorhamnose 3,5-epimerase: rfbC (DK842_11540).
Step 4: dTDP-4-dehydro-beta-L-rhamnose => dTDP-L-rhamnose. dTDP-L-rhamnose + NADP+ <=> dTDP-4-dehydro-beta-L-rhamnose + NADPH + H+ (R02777, EC 1.1.1.133). Catalysed by dTDP-4-dehydrorhamnose reductase: rfbD (DK842_11550).

Further reactions
  D-Glucose 1-phosphate <=> D-Glucose 6-phosphate (R08639, EC 5.4.2.2). Catalysed by phosphomannomutase / phosphoglucomutase: DK842_17695.
  1D-myo-Inositol 3-phosphate => myo-Inositol. 1D-myo-Inositol 3-phosphate + H2O <=> myo-Inositol + Orthophosphate (R01187, EC 3.1.3.25). Catalysed by myo-inositol-1(or 4)-monophosphatase: DK842_03295, DK842_07525.
  D-Glucose => D-Glucose 6-phosphate. ATP + D-Glucose <=> ADP + D-Glucose 6-phosphate (R00299, EC 2.7.1.2). Catalysed by glucokinase: DK842_08675.

Modules complete in this genome
  dTDP-L-Rha biosynthesis, Glc-1P => dTDP-L-Rha (M00793)
